AGORA2 Enterococcus faecium HF50104: Vitamin B2 metabolism
Organism: Enterococcus faecium HF50104
4 reactions and 7 genes.

1. Ferroxidase (FERO), EC 1.16.3.1
   4 Fe2+ + 4 H+ + O2 -> 4 Fe3+ + 2 H2O  (cytosol)
   Genes: SQW_RS06075 or SQW_RS09470 or SQW_RS04940
   MetaNetX MNXR2250

2. GTP diphosphokinase (GTPDPK), EC 2.7.6.5
   ATP + GTP -> AMP + Guanosine 3-diphosphate 5-triphosphate + H+  (cytosol)
   Genes: (SQW_RS10155 or SQW_RS17865) or SQW_RS10260
   MetaNetX MNXR69192

3. Riboflavin Kinase (RBFK), EC 2.7.1.26
   ATP + Riboflavin -> ADP + FMN + H+  (cytosol)
   Genes: 1157480.3.1513_17_19.peg
   KEGG R00549; MetaNetX MNXR103429

4. FMN Adenylyltransferase (FMNAT), EC 2.7.7.2
   ATP + FMN + H+ -> FAD + Diphosphate  (cytosol)
   Genes: 1157480.3.1513_17_19.peg
   Rhea 17240; KEGG R00161; MetaNetX MNXR95501

Genes: SQW_RS06075, SQW_RS09470, SQW_RS04940, 1157480.3.1513_17_19.peg, SQW_RS10155, SQW_RS17865, SQW_RS10260